fmt.metaG.01044A.bin.149.KEGGprot.extended (emmamglass/reconstructor): Purine metabolism
Organism: an organism or community that the file does not name
68 reactions and 63 genes.
The model file names no subsystems; reactions are grouped by the subsystem or pathway that their identifiers have in BiGG, VMH, KEGG or MetaCyc, so a group may be only a fragment of its pathway.
Gene identifiers with a prefix, such as rob:CK5_20790, appear to be sequence matches in KEGG and can belong to other species.

1. Atp:Damp Phosphotransferase (rxn32473_c), EC 2.7.4.11, 2.7.4.3
   dAMP + ATP + H+ ⇌ dADP + ADP  (cytosol)
   Genes: rob:CK5_20790

2. dATP:pyruvate 2-O-phosphotransferase (rxn35439_c), EC 2.7.1.40
   Phosphoenolpyruvate + H+ + dADP ⇌ dATP + Pyruvate  (cytosol)
   Genes: rob:CK5_00340

3. GTP:pyruvate 2-O-phosphotransferase (rxn35442_c), EC 2.7.1.40
   GDP + Phosphoenolpyruvate + H+ ⇌ Pyruvate + GTP  (cytosol)
   Genes: rob:CK5_00340

4. dATP:pyruvate O2-phosphotransferase (rxn35430_c), EC 2.7.1.40
   dGDP + Phosphoenolpyruvate + H+ ⇌ dGTP + Pyruvate  (cytosol)
   Genes: rob:CK5_00340

5. 2'-Deoxyguanosine 5'-triphosphate diphosphohydrolase (rxn32974_c), EC 3.6.1.-, 3.6.1.19
   H2O + dGTP → PPi + 2 H+ + dGMP  (cytosol)
   Genes: blab:EYS05_09875

6. Dgmp Phosphotransferase (rxn32939_c), EC 2.7.4.12, 2.7.4.8
   dGMP + ATP + H+ ⇌ ADP + dGDP  (cytosol)
   Genes: rob:CK5_25370 or rum:CK1_28530

7. 2'-Deoxyguanosine 5'-monophosphate phosphohydrolase (rxn32378_c), EC 3.1.3.5
   H2O + dGMP → Phosphate + Deoxyguanosine  (cytosol)
   Genes: rum:CK1_15080

8. dGTP triphosphohydrolase (rxn01352_c), EC 3.1.5.1
   H2O + dGTP ⇌ Deoxyguanosine + H+ + Triphosphate  (cytosol)
   Genes: rob:CK5_30060

9. Adenylokinase (rxn27685_c), EC 2.7.4.3
   AMP + ATP + H+ ⇌ 2 ADP  (cytosol)
   Genes: rob:CK5_20790

10. Gtp Diphosphokinase (rxn33193_c), EC 2.7.6.5
   GTP + ATP ⇌ Guanosine 5'-triphosphate,3'-diphosphate + AMP + 2 H+  (cytosol)
   Genes: rob:CK5_09250 or bpro:PMF13cell1_03364 or rob:CK5_26270 or rob:CK5_15320

11. Guanosine-5'-Triphosphate,3'-Diphosphate Pyrophosphatase (rxn33412_c), EC 3.6.1.11, 3.6.1.40
   H2O + Guanosine 5'-triphosphate,3'-diphosphate → Phosphate + H+ + Guanosine 3',5'-bis(diphosphate)  (cytosol)
   Genes: rob:CK5_29930

12. Guanosine-3',5'-bis(diphosphate) 3'-pyrophosphohydrolase (rxn33062_c), EC 3.1.7.2
   Guanosine 3',5'-bis(diphosphate) + H2O → GDP + PPi  (cytosol)
   Genes: rob:CK5_09250 or bpro:PMF13cell1_03364

13. Polyribonucleotide:Phosphate Guanylyltransferase (rxn05844_c), EC 2.7.7.8
   Phosphate → GDP  (cytosol)
   Genes: rob:CK5_29780

14. Polyribonucleotide:Phosphate Adenylyltransferase (rxn05842_c), EC 2.7.7.8
   Phosphate → ADP  (cytosol)
   Genes: rob:CK5_29780

15. 1-(5'-Phosphoribosyl)-5-Amino-4-Imidazolecarboxamide:Pyrophosphate Phosphoribosyltransferase (rxn03039_c), EC 2.4.2.7
   5-Amino-4-imidazolecarboxyamide + PRPP → AICAR + PPi + H+  (cytosol)
   Genes: bhan:CGC63_05210 or rob:CK5_09240

16. 10-Formyltetrahydrofolate:5'-phosphoribosyl-5-amino-4- (rxn27692_c), EC 2.1.2.3
   10-Formyltetrahydrofolate + AICAR ⇌ Tetrahydrofolate + FAICAR  (cytosol)
   Genes: rob:CK5_03150

17. Phosphoribosylglycinamide Formyltransferase (rxn32750_c), EC 2.1.2.2
   10-Formyltetrahydrofolate + GAR ⇌ H+ + Tetrahydrofolate + N-Formyl-GAR  (cytosol)
   Genes: rob:CK5_10230

18. Phosphoribosylformylglycinamidine Synthase (rxn32174_c), EC 6.3.5.3
   H2O + ATP + L-Glutamine + N-Formyl-GAR → ADP + Phosphate + L-Glutamate + H+ + 5'-Phosphoribosylformylglycinamidine  (cytosol)
   Genes: rob:CK5_21050

19. Phosphoribosylformylglycinamidine Cyclo-Ligase (rxn32851_c), EC 6.3.3.1
   5'-Phosphoribosylformylglycinamidine + ATP ⇌ AIR + ADP + Phosphate + H+  (cytosol)
   Genes: rob:CK5_10220

20. IMP 1,2-hydrolase (decyclizing) (rxn30710_c), EC 2.1.2.3, 3.5.4.10
   FAICAR → IMP + H2O  (cytosol)
   Genes: rob:CK5_03150 or rob:CK5_03140

21. IMP dehydrogenase (rxn27944_c), EC 1.1.1.205
   H2O + NAD + IMP ⇌ XMP + NADH + H+  (cytosol)
   Genes: rob:CK5_03130

22. Xanthosine 5'-Phosphate Phosphohydrolase (rxn33762_c), EC 3.1.3.5
   H2O + XMP → Phosphate + Xanthosine  (cytosol)
   Genes: rum:CK1_15080

23. RXN0-363 (rxn32246_c), EC 3.2.2.1, 3.2.2.8
   H2O + Xanthosine ⇌ D-Ribose + XAN  (cytosol)
   Genes: rob:CK5_07280

24. Xanthine Dehydrogenase (rxn31779_c), EC 1.1.1.204, 1.17.1.4
   NAD + XAN + H2O ⇌ NADH + Urate + H+  (cytosol)
   Genes: rob:CK5_30700 or rob:CK5_30690 or rob:CK5_30710

25. Hypoxanthine:Nad+ Oxidoreductase (rxn32917_c), EC 1.17.1.4
   HYXN + H2O + NAD ⇌ NADH + H+ + XAN  (cytosol)
   Genes: rob:CK5_30700 or rob:CK5_30690 or rob:CK5_30710

26. Xanthosine:Orthophosphate Ribosyltransferase (rxn33382_c), EC 2.4.2.-, 2.4.2.1
   XAN + Ribose 1-phosphate → Xanthosine + Phosphate  (cytosol)
   Genes: rob:CK5_02870

27. Xmp:Pyrophosphate Phosphoribosyltransferase (rxn33365_c), EC 2.4.2.22, 2.4.2.8
   PRPP + XAN → PPi + H+ + XMP  (cytosol)
   Genes: csci:HDCHBGLK_01302 or rob:CK5_20980 or rob:CK5_21270

28. ADENYLOSUCCINATE-SYNTHASE-RXN (rxn27686_c), EC 6.3.4.4
   GTP + L-Aspartate + IMP → Adenylosuccinate + Phosphate + GDP + 2 H+  (cytosol)
   Genes: rob:CK5_21490

29. 6-N-(1,2-dicarboxyethyl)AMP AMP-lyase (rxn27708_c), EC 4.3.2.2
   Adenylosuccinate ⇌ AMP + Fumarate  (cytosol)
   Genes: rob:CK5_21480

30. 6-N-(1,2-Dicarboxyethyl)Amp Amp-Lyase (rxn35698_c), EC 4.3.2.2
   SAICAR ⇌ Fumarate + AICAR  (cytosol)
   Genes: rob:CK5_21480

31. 5'-AMP nucleotidase (rxn30907_c), EC 3.1.3.5, 3.1.3.99
   H2O + IMP ⇌ Phosphate + Inosine  (cytosol)
   Genes: rum:CK1_15080

32. Inosinase (rxn37600_c), EC 3.2.2.1, 3.2.2.2
   H2O + Inosine ⇌ HYXN + beta-D-Ribofuranose  (cytosol)
   Genes: rob:CK5_07280

33. Adenine aminohydrolase (rxn00926_c), EC 3.5.4.2
   H2O + H+ + Adenine ⇌ NH3 + HYXN  (cytosol)
   Genes: rob:CK5_07260 or obj:EIO64_11165

34. Inosine:Phosphate Alpha-D-Ribosyltransferase (rxn01358_c), EC 2.4.2.1, 2.4.2.15
   HYXN + Ribose 1-phosphate → Inosine + Phosphate  (cytosol)
   Genes: rob:CK5_02870

35. Deoxyinosine:orthophosphate ribosyltransferase (rxn01985_c), EC 2.4.2.1, 2.4.2.4
   HYXN + deoxyribose-1-phosphate → Deoxyinosine + Phosphate  (cytosol)
   Genes: rob:CK5_02870

36. Hypoxanthine Phosphoribosyltransferase (rxn32969_c), EC 2.4.2.8
   PRPP + HYXN → PPi + H+ + IMP  (cytosol)
   Genes: csci:HDCHBGLK_01302 or rob:CK5_21270

37. Guanosine ribohydrolase (rxn15229_c), EC 3.2.2.1
   H2O + Guanosine ⇌ Guanine + beta-D-Ribofuranose  (cytosol)
   Genes: rob:CK5_07280

38. Diphosphate 5-Phospho-Alpha-D-Ribosyltransferase (rxn32386_c), EC 2.4.2.22, 2.4.2.7, 2.4.2.8
   Guanine + PRPP → PPi + H+ + GMP  (cytosol)
   Genes: bhan:CGC63_05210 or csci:HDCHBGLK_01302 or rob:CK5_20980 or rob:CK5_09240 or rob:CK5_21270

39. Guanylate Kinase (rxn32176_c), EC 2.7.4.8
   GMP + ATP + H+ ⇌ ADP + GDP  (cytosol)
   Genes: rob:CK5_25370 or rum:CK1_28530

40. 5'-AMP nucleotidase (rxn30908_c), EC 3.1.3.5
   H2O + GMP ⇌ Phosphate + Guanosine  (cytosol)
   Genes: rum:CK1_15080

41. Guanine Deaminase (rxn33256_c), EC 3.5.4.3
   H2O + H+ + Guanine → NH3 + XAN  (cytosol)
   Genes: rob:CK5_33210

42. Deoxyguanosine:orthophosphate ribosyltransferase (rxn01446_c), EC 2.4.2.1, 2.4.2.4
   Guanine + deoxyribose-1-phosphate → Deoxyguanosine + Phosphate  (cytosol)
   Genes: rob:CK5_02870

43. Purine Nucleoside Phosphorylase (rxn30189_c), EC 2.4.2.1, 2.4.2.15
   Guanine + Ribose 1-phosphate → Guanosine + Phosphate  (cytosol)
   Genes: rob:CK5_02870

44. N-Ribosyladenine Ribohydrolase (rxn37586_c), EC 3.2.2.1, 3.2.2.7
   H2O + Adenosine ⇌ Adenine + beta-D-Ribofuranose  (cytosol)
   Genes: rob:CK5_07280

45. ADENPRIBOSYLTRAN-RXN (rxn38024_c), EC 2.4.2.7, 2.4.2.8
   PRPP + Adenine → PPi + AMP + H+  (cytosol)
   Genes: bhan:CGC63_05210 or csci:HDCHBGLK_01302 or rob:CK5_09240 or rob:CK5_21270

46. Purine Nucleoside Phosphorylase (rxn30188_c), EC 2.4.2.1
   Adenosine + Phosphate ⇌ Adenine + Ribose 1-phosphate  (cytosol)
   Genes: rob:CK5_02870

47. Deoxyadenosine:orthophosphate ribosyltransferase (rxn01859_c), EC 2.4.2.1
   Adenine + deoxyribose-1-phosphate → Deoxyadenosine + Phosphate  (cytosol)
   Genes: rob:CK5_02870

48. 2'-Deoxyinosine-5'-triphosphate pyrophosphohydrolase (rxn02518_c), EC 3.6.1.-, 3.6.1.19
   dITP + H2O → dIMP + PPi + 2 H+  (cytosol)
   Genes: blab:EYS05_09875

49. XTP pyrophosphohydrolase (rxn01962_c), EC 3.6.1.-, 3.6.1.19, 3.6.1.66
   XTP + H2O → PPi + 2 H+ + XMP  (cytosol)
   Genes: blab:EYS05_09875

50. GTP diphosphohydrolase (diphosphate-forming) (rxn33568_c), EC 3.6.1.19, 3.6.1.8
   H2O + GTP → PPi + 2 H+ + GMP  (cytosol)
   Genes: blab:EYS05_09875

51. Inosine 5'-triphosphate pyrophosphohydrolase (rxn32148_c), EC 3.6.1.-, 3.6.1.19, 3.6.1.8
   H2O + ITP → PPi + 2 H+ + IMP  (cytosol)
   Genes: blab:EYS05_09875

52. Glutamine Ribosylpyrophosphate 5-Phosphate Amidotransferase (rxn28100_c), EC 2.4.2.14
   H2O + L-Glutamine + PRPP → 5-Phosphoribosylamine + PPi + L-Glutamate + H+  (cytosol)
   Genes: rob:CK5_31550

53. Phosphoribosylglycinamide Synthetase (rxn27916_c), EC 6.3.4.13
   ATP + Glycine + 5-Phosphoribosylamine → GAR + ADP + Phosphate + H+  (cytosol)
   Genes: rob:CK5_10240

54. Deoxyadenosine 5'-Triphosphate:Dna Deoxynucleotidyltransferase (Dna-Directed) (rxn05816_c), EC 2.7.7.7
   PPi → dATP  (cytosol)
   Genes: blab:EYS05_12070 or rim:ROI_32470 or rob:CK5_35020 or csci:HDCHBGLK_01309 or rob:CK5_02570 or rum:CK1_39520 or rob:CK5_11180 or blab:EYS05_16545 or rob:CK5_11010 or blab:EYS05_03070

55. Deoxyguanosine 5'-Triphosphate:Dna Deoxynucleotidyltransferase (Dna-Directed) (rxn05817_c), EC 2.7.7.7
   PPi → dGTP  (cytosol)
   Genes: blab:EYS05_12070 or rim:ROI_32470 or rob:CK5_35020 or csci:HDCHBGLK_01309 or rob:CK5_02570 or rum:CK1_39520 or rob:CK5_11180 or blab:EYS05_16545 or rob:CK5_11010 or blab:EYS05_03070

56. (S)(+)-Allantoin racemase (rxn02761_c), EC 5.1.99.3
   Allantoin ⇌ (R)-Allantoin  (cytosol)
   Genes: rob:CK5_30960

57. AMP polynucleotidylexotransferase (rxn38266_c), EC 2.7.7.19, 2.7.7.48, 2.7.7.6
   PPi → ATP  (cytosol)
   Genes: rob:CK5_14720 or rob:CK5_25380 or rob:CK5_14710

58. Gtp:Rna Guanylyltransferase (Dna-Directed) (rxn05846_c), EC 2.7.7.48, 2.7.7.6
   PPi → GTP  (cytosol)
   Genes: rob:CK5_14720 or rob:CK5_25380 or rob:CK5_14710

59. ATP:carbamate phosphotransferase (rxn37674_c), EC 2.7.2.2
   ADP + 2 H+ + Carbamoylphosphate → ATP + CO2 + NH3  (cytosol)
   Genes: rob:CK5_17270 or rob:CK5_30640

60. Adenylate Cyclase, Nucleus (rxn35429_c), EC 4.6.1.1
   ATP → cAMP + PPi + H+  (cytosol)
   Genes: ruj:E5Z56_10000 or rob:CK5_19200

61. Guanylate Cyclase, Nucleus (rxn35443_c), EC 4.6.1.1, 4.6.1.2
   GTP → cGMP + PPi + H+  (cytosol)
   Genes: ruj:E5Z56_10000 or rob:CK5_19200

62. Adp-Ribose Pyrophosphatase (rxn28560_c), EC 3.6.1.-, 3.6.1.13, 3.6.1.21
   ADPribose + H2O → AMP + 2 H+ + ribose-5-phosphate  (cytosol)
   Genes: blab:EYS05_08715 or rob:CK5_15950

63. 5-carboxyamino-1-(5-phospho-D-ribosyl)imidazole carboxymutase (rxn05115_c), EC 5.4.99.18
   5'-Phosphoribosyl-4-carboxy-5-aminoimidazole → 5-phosphoribosyl-5-carboxyaminoimidazole + H+  (cytosol)
   Genes: rob:CK5_10210

64. Sulfate Adenylyltransferase (rxn33490_c), EC 2.7.7.4
   PPi + APS → Sulfate + ATP  (cytosol)
   Genes: rum:CK1_29040 or blab:EYS05_06470 or rum:CK1_29030

65. Phosphoribosylaminoimidazole-Succinocarboxamide Synthetase (rxn37546_c), EC 6.3.2.6
   ATP + L-Aspartate + 5'-Phosphoribosyl-4-carboxy-5-aminoimidazole → ADP + Phosphate + 2 H+ + SAICAR  (cytosol)
   Genes: rob:CK5_23060

66. 3.6.4.9-RXN (rxn38233_c), EC 3.6.1.15, 3.6.1.3, 3.6.1.5
   H2O + ATP → ADP + Phosphate + H+  (cytosol)
   Genes: rob:CK5_00360 or rob:CK5_22810

67. 5'-Nucleotidase (rxn31973_c), EC 3.1.3.5
   H2O + AMP → Phosphate + Adenosine  (cytosol)
   Genes: rum:CK1_15080

68. 2'-Deoxyadenosine 5'-monophosphate phosphohydrolase (rxn33474_c), EC 3.1.3.5
   H2O + dAMP → Phosphate + Deoxyadenosine  (cytosol)
   Genes: rum:CK1_15080

Genes: rob:CK5_20790, rob:CK5_03150, rob:CK5_03140, rob:CK5_30700, rob:CK5_30690, rob:CK5_30710, rob:CK5_09250, bpro:PMF13cell1_03364, rob:CK5_26270, rob:CK5_15320, rob:CK5_00340, rob:CK5_03130, rob:CK5_07260, obj:EIO64_11165, rob:CK5_29780, rob:CK5_25370, rum:CK1_28530, rob:CK5_10220, bhan:CGC63_05210, csci:HDCHBGLK_01302, rob:CK5_09240, rob:CK5_21270, rob:CK5_20980, blab:EYS05_09875, rob:CK5_21490, rob:CK5_31550, blab:EYS05_12070, rim:ROI_32470, rob:CK5_35020, csci:HDCHBGLK_01309, rob:CK5_02570, rum:CK1_39520, rob:CK5_11180, blab:EYS05_16545, rob:CK5_11010, blab:EYS05_03070, rob:CK5_33210, rob:CK5_30960, rob:CK5_02870, rob:CK5_30060, rob:CK5_14720, rob:CK5_25380, rob:CK5_14710, rob:CK5_07280, rob:CK5_17270, rob:CK5_30640, ruj:E5Z56_10000, rob:CK5_19200, rob:CK5_21480, rob:CK5_29930, blab:EYS05_08715, rob:CK5_15950, rob:CK5_10210, rob:CK5_10240, rum:CK1_29040, blab:EYS05_06470, rum:CK1_29030, rob:CK5_10230, rob:CK5_23060, rob:CK5_00360, rob:CK5_22810, rum:CK1_15080, rob:CK5_21050